GCA_900637515.1 (dienerlab/2026_strain_course): succinate to cytochrome bo oxidase electron transfer
Organism: an organism or community that the file does not name
8 reactions and 3 genes.

1. ubiquinol oxidase (H+-transporting) (rxn90145_c0), EC 7.1.1.3
   5 H+ [cytosol] + O2 [cytosol] + 2 Ubiquinol-8 [cytosol] => 2 H2O [cytosol] + 5 H+ [extracellular space] + 2 Ubiquinone-8 [cytosol]
   Genes: LR134375_1_1414 and LR134375_1_1415

2. fumarate reductase (rxn08527_c0), EC 1.3.5.1
   Fumarate + Menaquinol 8 => Succinate + Menaquinone 8  (cytosol)
   Genes: LR134375_1_1789

3. fumarate reductase complex (i.e. FRD, involved in anaerobic respiration, repressed in aerobic respiration) (rxn09272_c0), EC 1.3.5.1
   Succinate + Ubiquinone-8 => Fumarate + Ubiquinol-8  (cytosol)
   Genes: LR134375_1_1789

4. fumarate reductase (rxn08528_c0), EC 1.3.5.1
   Fumarate + 2-Demethylmenaquinol 8 => Succinate + 2-Demethylmenaquinone 8  (cytosol)
   Genes: LR134375_1_1789

5. Succinic dehydrogenase (rxn09417_c0), EC 1.3.5.1
   Succinate + Ubiquinone-6 => Fumarate + Ubiquinol-6  (cytosol)
   Genes: LR134375_1_1789

6. fumarate reductase (rxn10619_c0), EC 1.3.5.1
   Fumarate + Menaquinol6 => Succinate + Menaquinone6  (cytosol)
   Genes: LR134375_1_1789

7. succinate dehydrogenase (menaquinol 7:0 proton) (rxn13706_c0), EC 1.3.5.1
   Fumarate [cytosol] + mql7 [extracellular space] <=> Succinate [cytosol] + Menaquinone 7 [extracellular space]
   Genes: LR134375_1_1789

8. succinate dehydrogenase (methylmenaquinol 7: 0proton) (rxn13707_c0), EC 1.3.5.1
   Fumarate [cytosol] + methymenaquinol 7 [extracellular space] => Succinate [cytosol] + methylmenaquinone 7 [extracellular space]
   Genes: LR134375_1_1789

Genes: LR134375_1_1789, LR134375_1_1414, LR134375_1_1415